One subsystem of Published model iAF1260, a genome-scale metabolic model of Escherichia coli str. K-12 substr. MG1655: 1 reaction and 2 genes.
The model file names no subsystems; reactions are grouped by the subsystem or pathway that their identifiers have in BiGG, VMH, KEGG or MetaCyc, so a group may be only a fragment of its pathway.

reaction | equation | compartment | EC | gene rule | PMID
sulfite reductase (NADPH2) | 5 H+ + 3 NADPH + Sulfite -> 3 H2O + Hydrogen sulfide + 3 NADP+ | cytosol | - | cysJ [b2764] and cysI [b2763] | -

Subsystem: Sulfur metabolism